One subsystem of SAG_AAA023D18_SEED_model (celawson87/reverseEcology), a genome-scale metabolic model of an organism or community that the file does not name: 8 reactions and 10 genes.
The model file names no subsystems; reactions are grouped by the subsystem or pathway that their identifiers have in BiGG, VMH, KEGG or MetaCyc, so a group may be only a fragment of its pathway.

reaction | equation | compartment | EC | gene rule | PMID
L-Aspartic acid:oxygen oxidoreductase (deaminating) | L-Aspartate + H2O + O2 -> Oxaloacetate + NH3 + H2O2 | cytosol_0 | 1.4.3.16 | kb|g.236152.CDS.5 | -
L-Aspartate:2-oxoglutarate aminotransferase | L-Aspartate + 2-Oxoglutarate <-> Oxaloacetate + L-Glutamate | cytosol_0 | 2.6.1.1 | kb|g.236152.CDS.354 or kb|g.236152.CDS.687 | -
L-Glutamine:D-fructose-6-phosphate aminotransferase (hexose | D-fructose-6-phosphate + L-Glutamine <-> L-Glutamate + D-Glucosamine phosphate | cytosol_0 | 2.6.1.16 | kb|g.236152.CDS.449 | -
L-Glutamate:NADP+ oxidoreductase (transaminating) | NADP + 2 L-Glutamate <-> H+ + 2-Oxoglutarate + L-Glutamine + NADPH | cytosol_0 | 1.4.1.13 | kb|g.236152.CDS.330 and kb|g.236152.CDS.331 | -
L-Glutamate:NADP+ oxidoreductase (deaminating) | NADP + H2O + L-Glutamate <-> H+ + NH3 + 2-Oxoglutarate + NADPH | cytosol_0 | 1.4.1.4 | kb|g.236152.CDS.377 | -
L-Glutamate:NAD+ oxidoreductase (deaminating) | H2O + NAD + L-Glutamate <-> H+ + NH3 + NADH + 2-Oxoglutarate | cytosol_0 | 1.4.1.4 | kb|g.236152.CDS.377 | -
L-Citrulline:L-aspartate ligase (AMP-forming) | ATP + L-Aspartate + Citrulline <-> AMP + L-Argininosuccinate + PPi | cytosol_0 | 6.3.4.5 | kb|g.236152.CDS.619 | -
N-(L-Argininosuccinate) arginie-lyase | L-Argininosuccinate <-> Fumarate + L-Arginine | cytosol_0 | 4.3.2.1 | kb|g.236152.CDS.283 or kb|g.236152.CDS.280 | -

Subsystem: Alanine, aspartate and glutamate metabolism